One subsystem of AGORA2 Escherichia coli TT12B, a genome-scale metabolic model of Escherichia coli TT12B, version 2.01: 20 reactions and 22 genes.

1. Methyltransferase, EC 2.1.1.-
   5 Methyltetrahydropteroyltri L glutamate + S-Adenosyl-L-homocysteine + H+ ⇌ S-Adenosyl-L-methionine + Tetrahydropteroyltri L glutamate  (cytosol)
   Genes: BC50_RS02265
   MetaNetX MNXR29256

2. S-adenosylhomocysteine nucleosidase reversible, EC 3.2.2.9
   S-Adenosyl-L-homocysteine + H2O ⇌ Adenine + S-Ribosyl-L-homocysteine  (cytosol)
   Genes: BC50_RS22685 and BC50_RS22685
   MetaNetX MNXR579

3. S-ribosylhomocysteine cleavage enzyme, EC 4.4.1.21
   S-Ribosyl-L-homocysteine → 4,5-dihydroxy-2,3-pentanedione + L-homocysteine  (cytosol)
   Genes: BC50_RS08135
   MetaNetX MNXR4623

4. Cystathionine Beta-Synthase, EC 4.2.1.22
   L-homocysteine + L-serine → L-cystathionine + H2O  (cytosol)
   Genes: 1005555.3.3305_5.peg or 1005555.3.3311_7.peg
   Rhea 10115; KEGG R01290; MetaNetX MNXR97019

5. cystathionine b-lyase, EC 4.4.1.8
   L-cystathionine + H2O → L-homocysteine + Ammonium + Pyruvate  (cytosol)
   Genes: BC50_RS06495
   MetaNetX MNXR93712

6. Methionine Synthase, EC 2.1.1.13
   5-Methyltetrahydrofolate + L-homocysteine → H+ + L-methionine + 5,6,7,8-Tetrahydrofolate  (cytosol)
   Genes: 1005555.3.5038.peg
   Rhea 11175; KEGG R00946; MetaNetX MNXR101481

7. Methionine Adenosyltransferase, EC 2.5.1.6
   ATP + H2O + L-methionine → S-Adenosyl-L-methionine + phosphate + Diphosphate  (cytosol)
   Genes: BC50_RS06810
   Rhea 21083; KEGG R00177; MetaNetX MNXR101407

8. L-methionine-S-oxide reductase, reversible, EC 1.8.4.13, 1.8.4.14
   L-Methionine Sulfoxide + Reduced thioredoxin ⇌ H2O + L-methionine + Oxidized thioredoxin  (cytosol)
   Genes: BC50_RS00300
   MetaNetX MNXR83306

9. cysteine synthase (Thiosulfate), EC 2.5.1.47
   O-Acetyl-L-serine + Reduced thioredoxin + thiosulfate(2-) ⇌ Acetate + L-cysteine + H+ + Sulfite + Oxidized thioredoxin  (cytosol)
   Genes: BC50_RS09315
   MetaNetX MNXR82091

10. Cysteine Desulfhydrase, EC 4.4.1.1
   L-cysteine + H2O → Hydrogen sulfide + Ammonium + Pyruvate  (cytosol)
   Genes: BC50_RS06495
   MetaNetX MNXR82085

11. cysteine synthase, EC 2.5.1.47
   O-Acetyl-L-serine + Hydrogen sulfide → Acetate + L-cysteine + H+  (cytosol)
   Genes: 1005555.3.3305_5.peg or 1005555.3.3311_7.peg
   MetaNetX MNXR30965

12. O-Acetyl-L-homoserine succinate-lyase (adding cysteine), EC 2.5.1.48
   O-Acetyl-L-homoserine + L-cysteine → Acetate + L-cystathionine + H+  (cytosol)
   Genes: 1005555.3.4965.peg
   MetaNetX MNXR79604

13. O-succinylhomoserine lyase reversible, EC 4.2.99.9
   L-cysteine + O-Succinyl-L-homoserine ⇌ L-cystathionine + H+ + Succinate  (cytosol)
   Genes: BC50_RS01705
   MetaNetX MNXR15065

14. O-succinylhomoserine lyase (elimination), reversible, EC 4.2.99.9
   H2O + O-Succinyl-L-homoserine ⇌ 2-Oxobutanoate + H+ + Ammonium + Succinate  (cytosol)
   Genes: BC50_RS01705
   MetaNetX MNXR84197

15. 5 methyltetrahydropteroyltriglutamate homocysteine S methyltransferase, EC 2.1.1.14
   5 Methyltetrahydropteroyltri L glutamate + L-homocysteine → L-methionine + Tetrahydropteroyltri L glutamate  (cytosol)
   Genes: 1005555.3.4844_18.peg
   MetaNetX MNXR7613

16. homoserine O-succinyltransferase, EC 2.3.1.46
   L-homoserine + Succinyl-CoA → CoA + O-Succinyl-L-homoserine  (cytosol)
   Genes: 1005555.3.5032.peg
   MetaNetX MNXR3051

17. RE3009C
   Phosphoadenosine phosphosulfate + Reduced thioredoxin → 2 H+ + adenosine 3,5-bismonophosphate(4-) + Sulfite + Oxidized thioredoxin  (cytosol)
   Genes: BC50_RS07780 and unknown gene
   MetaNetX MNXR83571

18. Serine acetyltransferase (EC 2.3.1.30)
   Acetyl-CoA + L-serine → O-Acetyl-L-serine + CoA  (cytosol)
   Genes: 1005555.3.2738_1.peg or 1005555.3.4570_1.peg or 1005555.3.671_4.peg
   MetaNetX MNXR4808

19. 2-keto-4-methylthiobutyrate transamination, EC 2.6.1.5, 2.6.1.57
   2-keto-4-methylthiobutyrate + L-glutamate → 2-Oxoglutarate + L-methionine  (cytosol)
   Genes: BC50_RS20400
   KEGG R07396; MetaNetX MNXR95923

20. L-Serine Ammonia-Lyase Ec:4.3.1.17
   L-serine → Ammonium + Pyruvate  (cytosol)
   Genes: (BC50_RS07590 or BC50_RS05995 or BC50_RS12470) and (BC50_RS07590 or BC50_RS05995 or BC50_RS12470)
   MetaNetX MNXR84190

Subsystem: Methionine and cysteine metabolism